Path2Models BMID000000141321: Folate biosynthesis
Organism: Rhodospirillum rubrum (strain ATCC 11170 / NCIB 8255)
23 reactions and 24 genes.
The model assigns no subsystems; reactions are grouped by the KEGG pathway of their KEGG reaction, so a group may be only a fragment of its pathway. Arrows are two-way because the pipeline did not curate directions.

1. chorismate:L-glutamine aminotransferase, EC 2.6.1.85
   chorismate(2-) + L-glutamine zwitterion <-> 4-amino-4-deoxychorismate(1-) + L-glutamate  (intracellular)
   Genes: Rru_A1132 or MetaCyc_GCN1_665_MONOMER or MetaCyc_GCN1_1155_MONOMER
   KEGG R01716

2. 4-amino-4-deoxychorismate pyruvate-lyase, EC 4.1.3.38
   H(+) + pyruvate + 4-aminobenzoate <-> 4-amino-4-deoxychorismate(1-)  (intracellular)
   Genes: MetaCyc_GCN1_1154_MONOMER
   KEGG R05553

3. Tetrahydrofolyl-[Glu](n):L-glutamate gamma-ligase (ADP-forming), EC 6.3.2.17
   Tetrahydrofolyl-[Glu](n) + ATP + L-glutamate <-> Tetrahydrofolyl-[Glu](n) + ADP + phosphate  (intracellular)
   Genes: Rru_A3431
   KEGG R04241

4. Tetrahydrofolate:L-glutamate gamma-ligase (ADP-forming), EC 6.3.2.17
   ATP + (6S)-5,6,7,8-tetrahydrofolate + L-glutamate <-> a tetrahydrofolate-glutamate + ADP + phosphate  (intracellular)
   Genes: Rru_A3431
   KEGG R00942

5. 7,8-dihydropteroate:L-glutamate ligase (ADP-forming), EC 6.3.2.12, 6.3.2.17
   H(+) + dihydrofolate(2-) + ADP + phosphate <-> ATP + L-glutamate + 7,8-dihydropteroate  (intracellular)
   Genes: Rru_A3431 or MetaCyc_GCN1_3491_MONOMER
   KEGG R02237

6. 2-amino-4-hydroxy-6-hydroxymethyl-7,8-dihydropteridine-diphosphate:4-aminobenzoate 2-amino-4-hydroxydihydropteridine-6-methenyltransferase, EC 2.5.1.15
   2-Amino-4-hydroxy-6-hydroxymethyl-7,8-dihydropteridine diphosphate + 4-aminobenzoate <-> diphosphate(3-) + 7,8-dihydropteroate  (intracellular)
   Genes: Rru_A1099 or MetaCyc_GCN1_1122_MONOMER
   KEGG R03067

7. 2-amino-4-hydroxy-6-hydroxymethyl-7,8-dihydropteridine:4-aminobenzoate 2-amino-4-hydroxydihydropteridine-6-methenyltransferase, EC 2.5.1.15
   H2O + 7,8-dihydropteroate <-> 4-aminobenzoate + 2-amino-6-(hydroxymethyl)-7,8-dihydropteridin-4-ol  (intracellular)
   Genes: Rru_A1099
   KEGG R03066

8. ATP:2-amino-4-hydroxy-6-hydroxymethyl-7,8-dihydropteridine 6'-pyrophosphotransferase, EC 2.7.6.3
   H(+) + 2-Amino-4-hydroxy-6-hydroxymethyl-7,8-dihydropteridine diphosphate + AMP <-> ATP + 2-amino-6-(hydroxymethyl)-7,8-dihydropteridin-4-ol  (intracellular)
   Genes: Rru_A1858 or MetaCyc_GCN1_1890_MONOMER
   KEGG R03503

9. 2-amino-4-hydroxy-6-(D-erythro-1,2,3-trihydroxypropyl)-7,8-dihydropteridine glycolaldehyde-lyase, EC 4.1.2.25
   7,8-dihydroneopterin <-> glycolaldehyde + 2-amino-6-(hydroxymethyl)-7,8-dihydropteridin-4-ol  (intracellular)
   Genes: Rru_A2219 or MetaCyc_GCN1_2255_MONOMER
   KEGG R03504

10. GTP 8,9-lyase (cyclic pyranopterin monophosphate-forming), EC 4.1.99.18
   H2O + GTP <-> diphosphate(3-) + cyclic pyranopterin monophosphate hydrate  (intracellular)
   Genes: Rru_A0325 or Rru_A0518 or Rru_A1288 or Rru_A2813
   KEGG R09394

11. R09395
   cyclic pyranopterin monophosphate hydrate + 2 a sulfur acceptor <-> Molybdopterin  (intracellular)
   Genes: Rru_A2814 or Rru_A2815
   KEGG R09395

12. R04638, EC 3.6.1.-, 3.6.1.n4
   H2O + 7,8-dihydroneopterin 3'-triphosphate(4-) <-> H(+) + diphosphate(3-) + 7,8-dihydroneopterin 3'-phosphate(2-)  (intracellular)
   KEGG R04638

13. R04621, EC 3.6.1.-
   phosphate + 7,8-dihydroneopterin <-> 7,8-dihydroneopterin 3'-phosphate(2-) + H2O  (intracellular)
   KEGG R04621

14. GTP 8,9-hydrolase, EC 3.5.4.16
   H(+) + H2O + GTP <-> Formamidopyrimidine nucleoside triphosphate  (intracellular)
   Genes: Rru_A0271 or Rru_A1832
   KEGG R00428

15. formamidopyrimidine nucleoside triphosphate amidohydrolase, EC 3.5.4.16
   H2O + Formamidopyrimidine nucleoside triphosphate <-> 2 H(+) + formate + triaminopyrimidine triphosphate  (intracellular)
   Genes: Rru_A0271 or Rru_A1832
   KEGG R05046

16. 2,5-Diaminopyrimidine nucleoside triphosphate mutase, EC 3.5.4.16
   H(+) + triaminopyrimidine triphosphate <-> 2,5-Diamino-6-(5'-triphosphoryl-3',4'-trihydroxy-2'-oxopentyl)- amino-4-oxopyrimidine  (intracellular)
   Genes: Rru_A0271 or Rru_A1832
   KEGG R05048

17. 2-Amino-4-hydroxy-6-(erythro-1,2,3-trihydroxypropyl) dihydropteridine triphosphate hydrolase, EC 3.5.4.16
   H(+) + H2O + 7,8-dihydroneopterin 3'-triphosphate(4-) <-> 2,5-Diamino-6-(5'-triphosphoryl-3',4'-trihydroxy-2'-oxopentyl)- amino-4-oxopyrimidine  (intracellular)
   Genes: Rru_A0271 or Rru_A1832
   KEGG R04639

18. 7-carboxy-7-carbaguanine:ammonia ligase (ADP-forming), EC 6.3.4.20
   H(+) + H2O + 7-cyano-7-deazaguanine + ADP + phosphate <-> NH4(+) + ATP + 7-carboxy-7-deazaguanine  (intracellular)
   Genes: Rru_A1957
   KEGG R09978

19. 5,6,7,8-tetrahydrofolate:NADP+ oxidoreductase, EC 1.5.1.3
   H(+) + dihydrofolate(2-) + NADPH <-> NADP(+) + (6S)-5,6,7,8-tetrahydrofolate  (intracellular)
   Genes: MetaCyc_GCN1_2254_MONOMER
   KEGG R00939

20. 7-aminomethyl-7-carbaguanine:NADP+ oxidoreductase, EC 1.7.1.13
   3 H(+) + 7-cyano-7-deazaguanine + 2 NADPH <-> 7-ammoniomethyl-7-deazaguanine + 2 NADP(+)  (intracellular)
   KEGG R07605

21. 2-Amino-4-hydroxy-6-(erythro-1,2,3-trihydroxypropyl) dihydropteridine triphosphate phosphohydrolase (alkaline optimum), EC 3.1.3.1
   3 H2O + 7,8-dihydroneopterin 3'-triphosphate(4-) <-> 2 H(+) + 3 phosphate + 7,8-dihydroneopterin  (intracellular)
   Genes: Rru_A1289
   KEGG R04620

22. 2-amino-4-hydroxy-6-(erythro-1,2,3-trihydroxypropyl) dihydropteridine triphosphate lyase, EC 4.2.3.12
   H(+) + triphosphate(4-) + 6-pyruvoyl-5,6,7,8-tetrahydropterin <-> H(+) + 7,8-dihydroneopterin 3'-triphosphate(4-)  (intracellular)
   Genes: Rru_A1831
   KEGG R04286

23. 7,8-dihydroneopterin 3'-triphosphate acetaldehyde-lyase (6-carboxy-5,6,7,8-tetrahydropterin and triphosphate-forming), EC 4.1.2.50
   H(+) + H2O + 7,8-dihydroneopterin 3'-triphosphate(4-) <-> 2 H(+) + 6-carboxy-5,6,7,8-tetrahydropterin + triphosphate(4-) + acetaldehyde  (intracellular)
   Genes: Rru_A1831
   KEGG R09959